Glycerophospholipid metabolism in Bacteroides cellulosilyticus DSM 14838
Subsystem of AGORA2 Bacteroides cellulosilyticus DSM 14838, a genome-scale metabolic model of Bacteroides cellulosilyticus DSM 14838, version 2.01. It holds 124 reactions and 24 genes.

1. 1-tetradecanoyl-sn-glycerol 3-phosphate O-acyltransferase (n-C12:0), EC 2.3.1.51
   1-acyl-sn-glycerol 3-phosphate(2-) + Dodecanoyl-ACP (n-C12:0ACP) -> acyl carrier protein + 1,2-didodecanoyl-sn-glycerol 3-phosphate  (cytosol)
   Genes: 537012.5.peg.4454

2. 2-methylbutanoyl-CoA[acyl-carrier-protein] transferase, EC 2.3.1.180
   2-methylbutanoyl-CoA(4-) + acyl carrier protein <-> 2-methylbutanoyl-ACP,2-methylbutyryl-ACP + CoA  (cytosol)
   Genes: 537012.5.peg.4240

3. 14-methyl-hexa-decanoyl-ACP[acyl-carrier-protein] transferase, EC 2.3.1.180
   14-methyl-hexa-decanoyl-ACP + CoA <-> acyl carrier protein + fa12coa,Anteiso-C17:0 CoA Anteisoheptadecanoyl-CoA  (cytosol)
   Genes: 537012.5.peg.4240

4. 12-methyl-tetra-decanoyl-ACP[acyl-carrier-protein] transferase, EC 2.3.1.180
   12-methyl-tetra-decanoyl-ACP + CoA <-> acyl carrier protein + fa4coa,Anteiso-C15:0 CoA Anteisopentadecanoyl-CoA  (cytosol)
   Genes: 537012.5.peg.4240

5. 2-methylpropionyl-CoA[acyl-carrier-protein] transferase, EC 2.3.1.180
   acyl carrier protein + isobutyryl-CoA(4-) <-> 2-methylpropionyl-ACP,isobutyryl-ACP + CoA  (cytosol)
   Genes: 537012.5.peg.4240

6. 14-methyl-pentadecanoyl-ACP[acyl-carrier-protein] transferase, EC 2.3.1.180
   14-methyl-pentadecanoyl-ACP + CoA <-> acyl carrier protein + fa6coa,Iso-C16:0 CoA Isohexadecanoyl-CoA  (cytosol)
   Genes: 537012.5.peg.4240

7. 15-methyl-hexa-decanoyl-ACP[acyl-carrier-protein] transferase, EC 2.3.1.180
   15-methyl-hexa-decanoyl-ACP + CoA <-> acyl carrier protein + fa11coa, Iso-C17:0 CoA Isoheptadecanoyl-CoA  (cytosol)
   Genes: 537012.5.peg.4240

8. 13-methyl-tetra-decanoyl-ACP[acyl-carrier-protein] transferase, EC 2.3.1.180
   13-methyl-tetra-decanoyl-ACP + CoA <-> acyl carrier protein + fa3coa,Iso-C15:0 CoA Isopentadecanoyl-CoA  (cytosol)
   Genes: 537012.5.peg.4240

9. 12-methyl-tridecanoyl-ACP[acyl-carrier-protein] transferase, EC 2.3.1.180
   12-methyl-tridecanoyl-ACP + CoA <-> acyl carrier protein + fa1coa,Iso-C14:0 CoA Isotetradecanoyl-CoA  (cytosol)
   Genes: 537012.5.peg.4240

10. 3-methylbutanoyl-CoA[acyl-carrier-protein] transferase, EC 2.3.1.180
   acyl carrier protein + Isovaleryl-CoA <-> 3-methylbutanoyl-ACP,isovaleryl-ACP + CoA  (cytosol)
   Genes: 537012.5.peg.4240

11. hexadecanoyl-ACP[acyl-carrier-protein] transferase, EC 2.3.1.180
   CoA + Palmitoyl-ACP (n-C16:0ACP) <-> acyl carrier protein + Palmitoyl-CoA (n-C16:0CoA)  (cytosol)
   Genes: 537012.5.peg.4240

12. stearyl-ACP[acyl-carrier-protein] transferase, EC 2.3.1.180
   CoA + Octadecanoyl-ACP (n-C18:0ACP) <-> acyl carrier protein + Stearoyl-CoA (n-C18:0CoA)  (cytosol)
   Genes: 537012.5.peg.4240

13. tetradecanoyl-ACP[acyl-carrier-protein] transferase, EC 2.3.1.180
   CoA + Myristoyl-ACP (n-C14:0ACP) <-> acyl carrier protein + Tetradecanoyl-CoA (n-C14:0CoA)  (cytosol)
   Genes: 537012.5.peg.4240

14. myristoyl-1-acylglycerol-3-phosphate O-acyltransferase, EC 2.3.1.51
   1-tetradecanoyl-sn-glycerol 3-phosphate + Tetradecanoyl-CoA (n-C14:0CoA) -> CoA + 1,2-ditetradecanoyl-sn-glycerol 3-phosphate  (cytosol)
   Genes: 537012.5.peg.4454

15. CDP-diacylglycerol synthetase (n-C14:0), EC 2.7.7.41
   CTP + H+ + 1,2-ditetradecanoyl-sn-glycerol 3-phosphate -> CDP-1,2-ditetradecanoylglycerol + Diphosphate  (cytosol)
   Genes: 537012.5.peg.2666

16. Phosphatidylglycerol synthase (n-C14:0), EC 2.7.8.5
   CDP-1,2-ditetradecanoylglycerol + Glycerol 3-phosphate -> CMP + H+ + Phosphatidylglycerophosphate (ditetradecanoyl, n-C14:0)  (cytosol)
   Genes: 537012.5.peg.4484

17. phosphatidylglycerol phosphate phosphatase (n-C14:0), EC 3.1.3.27
   H2O + Phosphatidylglycerophosphate (ditetradecanoyl, n-C14:0) -> Phosphatidylglycerol (ditetradecanoyl, n-C14:0) + phosphate  (cytosol)
   Genes: 537012.5.peg.4486

18. myristoyl-cardiolipin synthase, EC 2.7.8.-
   2 Phosphatidylglycerol (ditetradecanoyl, n-C14:0) <-> cardiolipin (tetratetradecanoyl, n-C14:0) + Glycerol  (cytosol)
   Genes: 537012.5.peg.2620 or 537012.5.peg.845

19. palmitoyl-cardiolipin synthase, EC 2.7.8.-
   2 Phosphatidylglycerol (dihexadecanoyl, n-C16:0) <-> cardiolipin (tetrahexadecanoyl, n-C16:0) + Glycerol  (cytosol)
   Genes: 537012.5.peg.2620 or 537012.5.peg.845

20. stearoyl-cardiolipin synthase, EC 2.7.8.-
   2 Phosphatidylglycerol (dioctadecanoyl, n-C18:0) <-> cardiolipin (tetraoctadecanoyl, n-C18:0) + Glycerol  (cytosol)
   Genes: 537012.5.peg.2620 or 537012.5.peg.845

21. anteisopentadecanoyl-cardiolipin synthase, EC 2.7.8.-
   2 Phosphatidylglycerol (12-methyl-tetradecanoyl, anteiso-C15) <-> cardiolipin (12-methyl-tetradecanoyl, anteiso-C15) + Glycerol  (cytosol)
   Genes: 537012.5.peg.2620 or 537012.5.peg.845

22. anteisoheptadecanoyl-cardiolipin synthase, EC 2.7.8.-
   2 Phosphatidylglycerol (14-methyl-hexadecanoyl, anteiso-C17) <-> cardiolipin (14-methyl-hexadecanoyl, anteiso-C17) + Glycerol  (cytosol)
   Genes: 537012.5.peg.2620 or 537012.5.peg.845

23. isotetradecanoyl-cardiolipin synthase, EC 2.7.8.-
   2 Phosphatidylglycerol (12-methyltridecanoyl, iso-C14) <-> cardiolipin (12-methyl-tridecanoyl, iso-C14) + Glycerol  (cytosol)
   Genes: 537012.5.peg.2620 or 537012.5.peg.845

24. isopentadecanoyl-cardiolipin synthase, EC 2.7.8.-
   2 Phosphatidylglycerol (13-methyltetradecanoyl, iso-C15) <-> cardiolipin (13-methyl-tetradecanoyl, iso-C15) + Glycerol  (cytosol)
   Genes: 537012.5.peg.2620 or 537012.5.peg.845

25. isohexadecanoyl-cardiolipin synthase, EC 2.7.8.-
   2 Phosphatidylglycerol (14-methylpentadecanoyl, iso-C16) <-> cardiolipin (14-methyl-pentadecanoyl, iso-C16) + Glycerol  (cytosol)
   Genes: 537012.5.peg.2620 or 537012.5.peg.845

26. isoheptadecanoyl-cardiolipin synthase, EC 2.7.8.-
   2 Phosphatidylglycerol (15-methyl-hexadecanoyl, iso-C17) <-> cardiolipin (15-methyl-hexadecanoyl, iso-C17) + Glycerol  (cytosol)
   Genes: 537012.5.peg.2620 or 537012.5.peg.845

27. Phosphatidylserine syntase (n-C14:0), EC 2.7.8.8
   CDP-1,2-ditetradecanoylglycerol + L-serine -> CMP + H+ + phosphatidylserine (ditetradecanoyl, n-C14:0)  (cytosol)
   Genes: 537012.5.peg.2583

28. Phosphatidylserine decarboxylase (n-C14:0), EC 4.1.1.65
   H+ + phosphatidylserine (ditetradecanoyl, n-C14:0) -> CO2 + phosphatidylethanolamine (ditetradecanoyl, n-C14:0)  (cytosol)
   Genes: 537012.5.peg.2584

29. stearoyl-1-acylglycerol-3-phosphate O-acyltransferase, EC 2.3.1.51
   1-octadecanoyl-sn-glycerol 3-phosphate + Stearoyl-CoA (n-C18:0CoA) -> CoA + 1,2-dioctadecanoyl-sn-glycerol 3-phosphate  (cytosol)
   Genes: 537012.5.peg.4454

30. CDP-diacylglycerol synthetase (n-C18:0), EC 2.7.7.41
   CTP + H+ + 1,2-dioctadecanoyl-sn-glycerol 3-phosphate -> CDP-1,2-dioctadecanoylglycerol + Diphosphate  (cytosol)
   Genes: 537012.5.peg.2666

31. Phosphatidylglycerol synthase (n-C18:0), EC 2.7.8.5
   CDP-1,2-dioctadecanoylglycerol + Glycerol 3-phosphate -> CMP + H+ + Phosphatidylglycerophosphate (dioctadecanoyl, n-C18:0)  (cytosol)
   Genes: 537012.5.peg.4484

32. phosphatidylglycerol phosphate phosphatase (n-C18:0), EC 3.1.3.27
   H2O + Phosphatidylglycerophosphate (dioctadecanoyl, n-C18:0) -> Phosphatidylglycerol (dioctadecanoyl, n-C18:0) + phosphate  (cytosol)
   Genes: 537012.5.peg.4486

33. Phosphatidylserine syntase (n-C18:0), EC 2.7.8.8
   CDP-1,2-dioctadecanoylglycerol + L-serine -> CMP + H+ + phosphatidylserine (dioctadecanoyl, n-C18:0)  (cytosol)
   Genes: 537012.5.peg.2583

34. Phosphatidylserine decarboxylase (n-C18:0), EC 4.1.1.65
   H+ + phosphatidylserine (dioctadecanoyl, n-C18:0) -> CO2 + phosphatidylethanolamine (dioctadecanoyl, n-C18:0)  (cytosol)
   Genes: 537012.5.peg.2584

35. palmitoyl-1-acylglycerol-3-phosphate O-acyltransferase, EC 2.3.1.51
   1-hexadecanoyl-sn-glycerol 3-phosphate + Palmitoyl-CoA (n-C16:0CoA) -> CoA + 1,2-dihexadecanoyl-sn-glycerol 3-phosphate  (cytosol)
   Genes: 537012.5.peg.4454

36. CDP-diacylglycerol synthetase (n-C16:0), EC 2.7.7.41
   CTP + H+ + 1,2-dihexadecanoyl-sn-glycerol 3-phosphate -> CDP-1,2-dihexadecanoylglycerol + Diphosphate  (cytosol)
   Genes: 537012.5.peg.2666

37. Phosphatidylglycerol synthase (n-C16:0), EC 2.7.8.5
   CDP-1,2-dihexadecanoylglycerol + Glycerol 3-phosphate -> CMP + H+ + Phosphatidylglycerophosphate (dihexadecanoyl, n-C16:0)  (cytosol)
   Genes: 537012.5.peg.4484

38. phosphatidylglycerol phosphate phosphatase (n-C16:0), EC 3.1.3.27
   H2O + Phosphatidylglycerophosphate (dihexadecanoyl, n-C16:0) -> Phosphatidylglycerol (dihexadecanoyl, n-C16:0) + phosphate  (cytosol)
   Genes: 537012.5.peg.4486

39. Phosphatidylserine syntase (n-C16:0), EC 2.7.8.8
   CDP-1,2-dihexadecanoylglycerol + L-serine -> CMP + H+ + phosphatidylserine (dihexadecanoyl, n-C16:0)  (cytosol)
   Genes: 537012.5.peg.2583

40. Phosphatidylserine decarboxylase (n-C16:0), EC 4.1.1.65
   H+ + phosphatidylserine (dihexadecanoyl, n-C16:0) -> CO2 + phosphatidylethanolamine (dihexadecanoyl, n-C16:0)  (cytosol)
   Genes: 537012.5.peg.2584

41. isotetradecanoyl-1-acylglycerol-3-phosphate O-acyltransferase, EC 2.3.1.51
   1-isotetradecanoyl-sn-glycerol 3-phosphate (12-methyl-tridecanoyl, iso-C14) + fa1coa,Iso-C14:0 CoA Isotetradecanoyl-CoA -> CoA + H+ + 1,2-diisotetradecanoyl-sn-glycerol 3-phosphate (12-methyl-tridecanoyl, iso-C14)  (cytosol)
   Genes: 537012.5.peg.4454

42. isotetradecanoyl-phosphatidate cytidylyltransferase, EC 2.7.7.41
   CTP + H+ + 1,2-diisotetradecanoyl-sn-glycerol 3-phosphate (12-methyl-tridecanoyl, iso-C14) -> CDP-1,2-diisotetradecanoylglycerol (12-methyl-tridecanoyl, iso-C14) + Diphosphate  (cytosol)
   Genes: 537012.5.peg.2666

43. isotetradecanoyl-CDPdiacylglycerolsn-glycerol-3-phosphate 3-phosphatidyltransferase, EC 2.7.8.5
   CDP-1,2-diisotetradecanoylglycerol (12-methyl-tridecanoyl, iso-C14) + Glycerol 3-phosphate -> CMP + H+ + Phosphatidylglycerophosphate (12-methyltridecanoyl, iso-C14)  (cytosol)
   Genes: 537012.5.peg.4484

44. isotetradecanoyl-Phosphatidylglycerophosphate phosphohydrolase, EC 3.1.3.27
   H2O + Phosphatidylglycerophosphate (12-methyltridecanoyl, iso-C14) -> Phosphatidylglycerol (12-methyltridecanoyl, iso-C14) + phosphate  (cytosol)
   Genes: 537012.5.peg.4486

45. isotetradecanoyl-CDPdiacylglycerol-serine O-phosphatidyltransferase, EC 2.7.8.8
   CDP-1,2-diisotetradecanoylglycerol (12-methyl-tridecanoyl, iso-C14) + L-serine -> CMP + H+ + Phosphatidylserine (12-methyl-tridecanoyl, iso-C14)  (cytosol)
   Genes: 537012.5.peg.2583

46. isotetradecanoyl-phosphatidylserine decarboxylase, EC 4.1.1.65
   H+ + Phosphatidylserine (12-methyl-tridecanoyl, iso-C14) -> CO2 + Phosphatidylethanolamine (12-methyl-tridecanoyl, iso-C14)  (cytosol)
   Genes: 537012.5.peg.2584

47. isopentadecanoyl-1-acylglycerol-3-phosphate O-acyltransferase, EC 2.3.1.51
   1-isopentadecanoyl-sn-glycerol 3-phosphate (13-methyl-tetradecanoyl, iso-C15) + fa3coa,Iso-C15:0 CoA Isopentadecanoyl-CoA -> CoA + H+ + 1,2-diisopentadecanoyl-sn-glycerol 3-phosphate (13-methyl-tetradecanoyl, iso-C15)  (cytosol)
   Genes: 537012.5.peg.4454

48. isopentadecanoyl-phosphatidate cytidylyltransferase, EC 2.7.7.41
   CTP + H+ + 1,2-diisopentadecanoyl-sn-glycerol 3-phosphate (13-methyl-tetradecanoyl, iso-C15) -> CDP-1,2-diisopentadecanoylglycerol (13-methyl-tetradecanoyl, iso-C15) + Diphosphate  (cytosol)
   Genes: 537012.5.peg.2666

49. isopentadecanoyl-CDPdiacylglycerolsn-glycerol-3-phosphate 3-phosphatidyltransferase, EC 2.7.8.5
   CDP-1,2-diisopentadecanoylglycerol (13-methyl-tetradecanoyl, iso-C15) + Glycerol 3-phosphate -> CMP + H+ + Phosphatidylglycerophosphate (13-methyltetradecanoyl, iso-C15)  (cytosol)
   Genes: 537012.5.peg.4484

50. isopentadecanoyl-Phosphatidylglycerophosphate phosphohydrolase, EC 3.1.3.27
   H2O + Phosphatidylglycerophosphate (13-methyltetradecanoyl, iso-C15) -> Phosphatidylglycerol (13-methyltetradecanoyl, iso-C15) + phosphate  (cytosol)
   Genes: 537012.5.peg.4486

51. isopentadecanoyl-CDPdiacylglycerol-serine O-phosphatidyltransferase, EC 2.7.8.8
   CDP-1,2-diisopentadecanoylglycerol (13-methyl-tetradecanoyl, iso-C15) + L-serine -> CMP + H+ + Phosphatidylserine (13-methyl-tetradecanoyl, iso-C15)  (cytosol)
   Genes: 537012.5.peg.2583

52. isopentadecanoyl-phosphatidylserine decarboxylase, EC 4.1.1.65
   H+ + Phosphatidylserine (13-methyl-tetradecanoyl, iso-C15) -> CO2 + Phosphatidylethanolamine (13-methyl-tetradecanoyl, iso-C15)  (cytosol)
   Genes: 537012.5.peg.2584

53. isoheptadecanoyl-1-acylglycerol-3-phosphate O-acyltransferase, EC 2.3.1.51
   1-isoheptadecanoyl-sn-glycerol 3-phosphate (15-methyl-hexadecanoyl, iso-C17) + fa11coa, Iso-C17:0 CoA Isoheptadecanoyl-CoA -> CoA + 1,2-diisoheptadecanoyl-sn-glycerol 3-phosphate (15-methyl-hexadecanoyl, iso-C17)  (cytosol)
   Genes: 537012.5.peg.4454

54. isoheptadecanoyl-phosphatidate cytidylyltransferase, EC 2.7.7.41
   CTP + H+ + 1,2-diisoheptadecanoyl-sn-glycerol 3-phosphate (15-methyl-hexadecanoyl, iso-C17) -> CDP-1,2-diisoheptadecanoylglycerol (15-methyl-hexadecanoyl, iso-C17) + Diphosphate  (cytosol)
   Genes: 537012.5.peg.2666

55. isoheptadecanoyl-CDPdiacylglycerolsn-glycerol-3-phosphate 3-phosphatidyltransferase, EC 2.7.8.5
   CDP-1,2-diisoheptadecanoylglycerol (15-methyl-hexadecanoyl, iso-C17) + Glycerol 3-phosphate -> CMP + H+ + Phosphatidylglycerophosphate (15-methyl-hexadecanoyl, iso-C17)  (cytosol)
   Genes: 537012.5.peg.4484

56. isoheptadecanoyl-Phosphatidylglycerophosphate phosphohydrolase, EC 3.1.3.27
   H2O + Phosphatidylglycerophosphate (15-methyl-hexadecanoyl, iso-C17) -> Phosphatidylglycerol (15-methyl-hexadecanoyl, iso-C17) + phosphate  (cytosol)
   Genes: 537012.5.peg.4486

57. isoheptadecanoyl-CDPdiacylglycerol-serine O-phosphatidyltransferase, EC 2.7.8.8
   CDP-1,2-diisoheptadecanoylglycerol (15-methyl-hexadecanoyl, iso-C17) + L-serine -> CMP + H+ + Phosphatidylserine (15-methyl-hexadecanoyl, iso-C17)  (cytosol)
   Genes: 537012.5.peg.2583

58. isoheptadecanoyl-phosphatidylserine decarboxylase, EC 4.1.1.65
   H+ + Phosphatidylserine (15-methyl-hexadecanoyl, iso-C17) -> CO2 + Phosphatidylethanolamine (15-methyl-hexadecanoyl, iso-C17)  (cytosol)
   Genes: 537012.5.peg.2584

59. isohexadecanoyl-1-acylglycerol-3-phosphate O-acyltransferase, EC 2.3.1.51
   1-isohexadecanoyl-sn-glycerol 3-phosphate (14-methyl-pentadecanoyl, iso-C16) + fa6coa,Iso-C16:0 CoA Isohexadecanoyl-CoA -> CoA + H+ + 1,2-diisohexadecanoyl-sn-glycerol 3-phosphate (14-methyl-pentadecanoyl, iso-C16)  (cytosol)
   Genes: 537012.5.peg.4454

60. isohexadecanoyl-phosphatidate cytidylyltransferase, EC 2.7.7.41
   CTP + H+ + 1,2-diisohexadecanoyl-sn-glycerol 3-phosphate (14-methyl-pentadecanoyl, iso-C16) -> CDP-1,2-diisohexadecanoylglycerol (14-methyl-pentadecanoyl, iso-C16) + Diphosphate  (cytosol)
   Genes: 537012.5.peg.2666

61. isohexadecanoyl-CDPdiacylglycerolsn-glycerol-3-phosphate 3-phosphatidyltransferase, EC 2.7.8.5
   CDP-1,2-diisohexadecanoylglycerol (14-methyl-pentadecanoyl, iso-C16) + Glycerol 3-phosphate -> CMP + H+ + Phosphatidylglycerophosphate (14-methylpentadecanoyl, iso-C16)  (cytosol)
   Genes: 537012.5.peg.4484

62. isohexadecanoyl-Phosphatidylglycerophosphate phosphohydrolase, EC 3.1.3.27
   H2O + Phosphatidylglycerophosphate (14-methylpentadecanoyl, iso-C16) -> Phosphatidylglycerol (14-methylpentadecanoyl, iso-C16) + phosphate  (cytosol)
   Genes: 537012.5.peg.4486

63. isohexadecanoyl-CDPdiacylglycerol-serine O-phosphatidyltransferase, EC 2.7.8.8
   CDP-1,2-diisohexadecanoylglycerol (14-methyl-pentadecanoyl, iso-C16) + L-serine -> CMP + H+ + Phosphatidylserine (14-methyl-pentadecanoyl, iso-C16)  (cytosol)
   Genes: 537012.5.peg.2583

64. isohexadecanoyl-phosphatidylserine decarboxylase, EC 4.1.1.65
   H+ + Phosphatidylserine (14-methyl-pentadecanoyl, iso-C16) -> CO2 + Phosphatidylethanolamine (14-methyl-pentadecanoyl, iso-C16)  (cytosol)
   Genes: 537012.5.peg.2584

65. anteisopentadecanoyl-1-acylglycerol-3-phosphate O-acyltransferase, EC 2.3.1.51
   1-anteisopentadecanoyl-sn-glycerol 3-phosphate (12-methyl-tetradecanoyl, anteiso-C15) + fa4coa,Anteiso-C15:0 CoA Anteisopentadecanoyl-CoA -> CoA + H+ + 1,2-dianteisopentadecanoyl-sn-glycerol 3-phosphate (12-methyl-tetradecanoyl, anteiso-C15)  (cytosol)
   Genes: 537012.5.peg.4454

66. anteisopentadecanoyl-phosphatidate cytidylyltransferase, EC 2.7.7.41
   CTP + H+ + 1,2-dianteisopentadecanoyl-sn-glycerol 3-phosphate (12-methyl-tetradecanoyl, anteiso-C15) -> CDP-1,2-dianteisopentadecanoylglycerol (12-methyl-tetradecanoyl, anteiso-C15) + Diphosphate  (cytosol)
   Genes: 537012.5.peg.2666

67. anteisopentadecanoyl-CDPdiacylglycerolsn-glycerol-3-phosphate 3-phosphatidyltransferase, EC 2.7.8.5
   CDP-1,2-dianteisopentadecanoylglycerol (12-methyl-tetradecanoyl, anteiso-C15) + Glycerol 3-phosphate -> CMP + H+ + Phosphatidylglycerophosphate (12-methyl-tetradecanoyl, anteiso-C15)  (cytosol)
   Genes: 537012.5.peg.4484

68. anteisopentadecanoyl-Phosphatidylglycerophosphate phosphohydrolase, EC 3.1.3.27
   H2O + Phosphatidylglycerophosphate (12-methyl-tetradecanoyl, anteiso-C15) -> Phosphatidylglycerol (12-methyl-tetradecanoyl, anteiso-C15) + phosphate  (cytosol)
   Genes: 537012.5.peg.4486

69. anteisopentadecanoyl-CDPdiacylglycerol-serine O-phosphatidyltransferase, EC 2.7.8.8
   CDP-1,2-dianteisopentadecanoylglycerol (12-methyl-tetradecanoyl, anteiso-C15) + L-serine -> CMP + H+ + Phosphatidylserine (12-methyl-tetradecanoyl, anteiso-C15)  (cytosol)
   Genes: 537012.5.peg.2583

70. anteisopentadecanoyl-phosphatidylserine decarboxylase, EC 4.1.1.65
   H+ + Phosphatidylserine (12-methyl-tetradecanoyl, anteiso-C15) -> CO2 + Phosphatidylethanolamine (12-methyl-tetradecanoyl, anteiso-C15)  (cytosol)
   Genes: 537012.5.peg.2584

71. anteisoheptadecanoyl-1-acylglycerol-3-phosphate O-acyltransferase, EC 2.3.1.51
   1-anteisoheptadecanoyl-sn-glycerol 3-phosphate (14-methyl-hexadecanoyl, anteiso-C17) + fa12coa,Anteiso-C17:0 CoA Anteisoheptadecanoyl-CoA -> CoA + 1,2-dianteisoheptadecanoyl-sn-glycerol 3-phosphate (14-methyl-hexadecanoyl, anteiso-C17)  (cytosol)
   Genes: 537012.5.peg.4454

72. anteisoheptadecanoyl-phosphatidate cytidylyltransferase, EC 2.7.7.41
   CTP + H+ + 1,2-dianteisoheptadecanoyl-sn-glycerol 3-phosphate (14-methyl-hexadecanoyl, anteiso-C17) -> CDP-1,2-dianteisoheptadecanoylglycerol (14-methyl-hexadecanoyl, anteiso-C17) + Diphosphate  (cytosol)
   Genes: 537012.5.peg.2666

73. anteisoheptadecanoyl-CDPdiacylglycerolsn-glycerol-3-phosphate 3-phosphatidyltransferase, EC 2.7.8.5
   CDP-1,2-dianteisoheptadecanoylglycerol (14-methyl-hexadecanoyl, anteiso-C17) + Glycerol 3-phosphate -> CMP + H+ + Phosphatidylglycerophosphate (14-methyl-hexadecanoyl, anteiso-C17)  (cytosol)
   Genes: 537012.5.peg.4484

74. anteisoheptadecanoyl-Phosphatidylglycerophosphate phosphohydrolase, EC 3.1.3.27
   H2O + Phosphatidylglycerophosphate (14-methyl-hexadecanoyl, anteiso-C17) -> Phosphatidylglycerol (14-methyl-hexadecanoyl, anteiso-C17) + phosphate  (cytosol)
   Genes: 537012.5.peg.4486

75. anteisoheptadecanoyl-CDPdiacylglycerol-serine O-phosphatidyltransferase, EC 2.7.8.8
   CDP-1,2-dianteisoheptadecanoylglycerol (14-methyl-hexadecanoyl, anteiso-C17) + L-serine -> CMP + H+ + Phosphatidylserine (14-methyl-hexadecanoyl, anteiso-C17)  (cytosol)
   Genes: 537012.5.peg.2583

76. anteisoheptadecanoyl-phosphatidylserine decarboxylase, EC 4.1.1.65
   H+ + Phosphatidylserine (14-methyl-hexadecanoyl, anteiso-C17) -> CO2 + Phosphatidylethanolamine (14-methyl-hexadecanoyl, anteiso-C17)  (cytosol)
   Genes: 537012.5.peg.2584

77. CDP-diacylglycerol synthetase (n-C12:0), EC 2.7.7.41
   CTP + H+ + 1,2-didodecanoyl-sn-glycerol 3-phosphate -> CDP-1,2-didodecanoylglycerol + Diphosphate  (cytosol)
   Genes: 537012.5.peg.2666

78. Phosphatidylglycerol synthase (n-C12:0), EC 2.7.8.5
   CDP-1,2-didodecanoylglycerol + Glycerol 3-phosphate -> CMP + H+ + Phosphatidylglycerophosphate (didodecanoyl, n-C12:0)  (cytosol)
   Genes: 537012.5.peg.4484

79. phosphatidylglycerol phosphate phosphatase (n-C14:0), EC 3.1.3.27
   H2O + Phosphatidylglycerophosphate (didodecanoyl, n-C12:0) -> Phosphatidylglycerol (didodecanoyl, n-C12:0) + phosphate  (cytosol)
   Genes: 537012.5.peg.4486

80. Phosphatidylserine syntase (n-C12:0), EC 2.7.8.8
   CDP-1,2-didodecanoylglycerol + L-serine -> CMP + H+ + phosphatidylserine (didodecanoyl, n-C12:0)  (cytosol)
   Genes: 537012.5.peg.2583

81. Phosphatidylserine decarboxylase (n-C12:0), EC 4.1.1.65
   H+ + phosphatidylserine (didodecanoyl, n-C12:0) -> CO2 + phosphatidylethanolamine (didodecanoyl, n-C12:0)  (cytosol)
   Genes: 537012.5.peg.2584

82. 1-tetradecanoyl-sn-glycerol 3-phosphate O-acyltransferase (n-C14:0), EC 2.3.1.51
   1-tetradecanoyl-sn-glycerol 3-phosphate + Myristoyl-ACP (n-C14:0ACP) -> acyl carrier protein + 1,2-ditetradecanoyl-sn-glycerol 3-phosphate  (cytosol)
   Genes: 537012.5.peg.4454

83. 1-tetradec-7-enoyl-sn-glycerol 3-phosphate O-acyltransferase (n-C14:1), EC 2.3.1.51
   1-tetradec-7-enoyl-sn-glycerol 3-phosphate + cis-tetradec-7-enoyl-[acyl-carrier protein] (n-C14:1) -> acyl carrier protein + 1,2-ditetradec-7-enoyl-sn-glycerol 3-phosphate  (cytosol)
   Genes: 537012.5.peg.4454

84. CDP-diacylglycerol synthetase (n-C14:1), EC 2.7.7.41
   CTP + H+ + 1,2-ditetradec-7-enoyl-sn-glycerol 3-phosphate -> CDP-1,2-ditetradec-7-enoylglycerol + Diphosphate  (cytosol)
   Genes: 537012.5.peg.2666

85. Phosphatidylglycerol synthase (n-C14:1), EC 2.7.8.5
   CDP-1,2-ditetradec-7-enoylglycerol + Glycerol 3-phosphate -> CMP + H+ + Phosphatidylglycerophosphate (ditetradec-7-enoyl, n-C14:1)  (cytosol)
   Genes: 537012.5.peg.4484

86. phosphatidylglycerol phosphate phosphatase (n-C14:1), EC 3.1.3.27
   H2O + Phosphatidylglycerophosphate (ditetradec-7-enoyl, n-C14:1) -> Phosphatidylglycerol (ditetradec-7-enoyl, n-C14:1) + phosphate  (cytosol)
   Genes: 537012.5.peg.4486

87. Phosphatidylserine syntase (n-C14:1), EC 2.7.8.8
   CDP-1,2-ditetradec-7-enoylglycerol + L-serine -> CMP + H+ + phosphatidylserine (ditetradec-7-enoyl, n-C14:1)  (cytosol)
   Genes: 537012.5.peg.2583

88. Phosphatidylserine decarboxylase (n-C14:1), EC 4.1.1.65
   H+ + phosphatidylserine (ditetradec-7-enoyl, n-C14:1) -> CO2 + phosphatidylethanolamine (ditetradec-7-enoyl, n-C14:1)  (cytosol)
   Genes: 537012.5.peg.2584

89. 1-hexadecanoyl-sn-glycerol 3-phosphate O-acyltransferase (n-C16:0), EC 2.3.1.51
   1-hexadecanoyl-sn-glycerol 3-phosphate + Palmitoyl-ACP (n-C16:0ACP) -> acyl carrier protein + 1,2-dihexadecanoyl-sn-glycerol 3-phosphate  (cytosol)
   Genes: 537012.5.peg.4454

90. 1-hexadec-7-enoyl-sn-glycerol 3-phosphate O-acyltransferase (n-C16:1), EC 2.3.1.51
   1-hexadec-9-enoyl-sn-glycerol 3-phosphate + cis-hexadec-9-enoyl-[acyl-carrier protein] (n-C16:1) -> acyl carrier protein + 1,2-dihexadec-9-enoyl-sn-glycerol 3-phosphate  (cytosol)
   Genes: 537012.5.peg.4454

91. CDP-diacylglycerol synthetase (n-C16:1), EC 2.7.7.41
   CTP + H+ + 1,2-dihexadec-9-enoyl-sn-glycerol 3-phosphate -> CDP-1,2-dihexadec-9-enoylglycerol + Diphosphate  (cytosol)
   Genes: 537012.5.peg.2666

92. Phosphatidylglycerol synthase (n-C16:1), EC 2.7.8.5
   CDP-1,2-dihexadec-9-enoylglycerol + Glycerol 3-phosphate -> CMP + H+ + Phosphatidylglycerophosphate (dihexadec-9-enoyl, n-C16:1)  (cytosol)
   Genes: 537012.5.peg.4484

93. phosphatidylglycerol phosphate phosphatase (n-C16:1), EC 3.1.3.27
   H2O + Phosphatidylglycerophosphate (dihexadec-9-enoyl, n-C16:1) -> Phosphatidylglycerol (dihexadec-9-enoyl, n-C16:1) + phosphate  (cytosol)
   Genes: 537012.5.peg.4486

94. Phosphatidylserine syntase (n-C16:1), EC 2.7.8.8
   CDP-1,2-dihexadec-9-enoylglycerol + L-serine -> CMP + H+ + phosphatidylserine (dihexadec-9-enoyl, n-C16:1)  (cytosol)
   Genes: 537012.5.peg.2583

95. Phosphatidylserine decarboxylase (n-C16:1), EC 4.1.1.65
   H+ + phosphatidylserine (dihexadec-9-enoyl, n-C16:1) -> CO2 + phosphatidylethanolamine (dihexadec-9enoyl, n-C16:1)  (cytosol)
   Genes: 537012.5.peg.2584

96. 1-octadecanoyl-sn-glycerol 3-phosphate O-acyltransferase (n-C18:0), EC 2.3.1.51
   1-octadecanoyl-sn-glycerol 3-phosphate + Octadecanoyl-ACP (n-C18:0ACP) -> acyl carrier protein + 1,2-dioctadecanoyl-sn-glycerol 3-phosphate  (cytosol)
   Genes: 537012.5.peg.4454

97. 1-octadec-7-enoyl-sn-glycerol 3-phosphate O-acyltransferase (n-C18:1), EC 2.3.1.51
   1-octadec-11-enoyl-sn-glycerol 3-phosphate + cis-octadec-11-enoyl-[acyl-carrier protein] (n-C18:1) -> acyl carrier protein + 1,2-dioctadec-11-enoyl-sn-glycerol 3-phosphate  (cytosol)
   Genes: 537012.5.peg.4454

98. CDP-diacylglycerol synthetase (n-C18:1), EC 2.7.7.41
   CTP + H+ + 1,2-dioctadec-11-enoyl-sn-glycerol 3-phosphate -> CDP-1,2-dioctadec-11-enoylglycerol + Diphosphate  (cytosol)
   Genes: 537012.5.peg.2666

99. Phosphatidylglycerol synthase (n-C18:1), EC 2.7.8.5
   CDP-1,2-dioctadec-11-enoylglycerol + Glycerol 3-phosphate -> CMP + H+ + Phosphatidylglycerophosphate (dioctadec-11-enoyl, n-C18:1)  (cytosol)
   Genes: 537012.5.peg.4484

100. phosphatidylglycerol phosphate phosphatase (n-C18:1), EC 3.1.3.27
   H2O + Phosphatidylglycerophosphate (dioctadec-11-enoyl, n-C18:1) -> Phosphatidylglycerol (dioctadec-11-enoyl, n-C18:1) + phosphate  (cytosol)
   Genes: 537012.5.peg.4486

101. Phosphatidylserine syntase (n-C18:1), EC 2.7.8.8
   CDP-1,2-dioctadec-11-enoylglycerol + L-serine -> CMP + H+ + phosphatidylserine (dioctadec-11-enoyl, n-C18:1)  (cytosol)
   Genes: 537012.5.peg.2583

102. Phosphatidylserine decarboxylase (n-C18:1), EC 4.1.1.65
   H+ + phosphatidylserine (dioctadec-11-enoyl, n-C18:1) -> CO2 + phosphatidylethanolamine (dioctadec-11-enoyl, n-C18:1)  (cytosol)
   Genes: 537012.5.peg.2584

103. 6-carboxyhexanoate-CoA ligase, EC 6.2.1.14
   ATP + CoA + Pimelate -> AMP + Pimeloyl-CoA + Diphosphate  (cytosol)

104. diacylglycerol kinase (n-C12:0), EC 2.7.1.107
   1,2-Diacyl-sn-glycerol (didodecanoyl, n-C12:0) + ATP -> ADP + H+ + 1,2-didodecanoyl-sn-glycerol 3-phosphate  (cytosol)
   Genes: 537012.5.peg.4116

105. diacylglycerol kinase (n-C14:0), EC 2.7.1.107
   1,2-Diacyl-sn-glycerol (ditetradecanoyl, n-C14:0) + ATP -> ADP + H+ + 1,2-ditetradecanoyl-sn-glycerol 3-phosphate  (cytosol)
   Genes: 537012.5.peg.4116

106. diacylglycerol kinase (n-C14:1), EC 2.7.1.107
   1,2-Diacyl-sn-glycerol (ditetradec-7-enoyl, n-C14:1) + ATP -> ADP + H+ + 1,2-ditetradec-7-enoyl-sn-glycerol 3-phosphate  (cytosol)
   Genes: 537012.5.peg.4116

107. diacylglycerol kinase (n-C16:0), EC 2.7.1.107
   1,2-Diacyl-sn-glycerol (dihexadecanoyl, n-C16:0) + ATP -> ADP + H+ + 1,2-dihexadecanoyl-sn-glycerol 3-phosphate  (cytosol)
   Genes: 537012.5.peg.4116

108. diacylglycerol kinase (n-C16:1), EC 2.7.1.107
   1,2-Diacyl-sn-glycerol (dihexadec-9-enoyl, n-C16:1) + ATP -> ADP + H+ + 1,2-dihexadec-9-enoyl-sn-glycerol 3-phosphate  (cytosol)
   Genes: 537012.5.peg.4116

109. diacylglycerol kinase (n-C18:0), EC 2.7.1.107
   1,2-Diacyl-sn-glycerol (dioctadecanoyl, n-C18:0) + ATP -> ADP + H+ + 1,2-dioctadecanoyl-sn-glycerol 3-phosphate  (cytosol)
   Genes: 537012.5.peg.4116

110. diacylglycerol kinase (n-C18:1), EC 2.7.1.107
   1,2-Diacyl-sn-glycerol (dioctadec-11-enoyl, n-C18:1) + ATP -> ADP + H+ + 1,2-dioctadec-11-enoyl-sn-glycerol 3-phosphate  (cytosol)
   Genes: 537012.5.peg.4116

111. Glycerophosphodiester Phosphodiesterase (Glycerophosphocholine), EC 3.1.4.2, 3.1.4.46
   sn-Glycero-3-phosphocholine + H2O -> Choline + Glycerol 3-phosphate + H+  (cytosol)
   Genes: (537012.5.peg.1912 and 537012.5.peg.1913) or 537012.5.peg.3595 or 537012.5.peg.3640 or (537012.5.peg.4526 and 537012.5.peg.4527) or 537012.5.peg.4536

112. glycerol-3-phosphate cytidylyltransferase, EC 2.7.7.39
   CTP + Glycerol 3-phosphate + H+ -> CDPglycerol + Diphosphate  (cytosol)
   Genes: 537012.5.peg.1315

113. Glycerol-3-Phosphate Dehydrogenase (NAD), EC 1.1.1.94
   Glycerol 3-phosphate + NAD+ <-> Dihydroxyacetone phosphate + H+ + NADH  (cytosol)
   Genes: 537012.5.peg.781

114. Alkaline Phosphatase, EC 3.1.3.1
   Dihydroxyacetone phosphate + H2O -> glycerone + phosphate  (cytosol)
   Genes: (537012.5.peg.1023 and 537012.5.peg.1024) or 537012.5.peg.3221

115. dihydroxyacetone kinase, EC 2.7.1.29
   ATP + glycerone -> ADP + Dihydroxyacetone phosphate + H+  (cytosol)
   Genes: 537012.5.peg.4634 and 537012.5.peg.4635

116. glycerol-3-phosphate dehydrogenase (NADP), EC 1.1.1.94
   Glycerol 3-phosphate + NADP+ -> Dihydroxyacetone phosphate + H+ + NADPH  (cytosol)
   Genes: 537012.5.peg.781

117. Glycerophosphodiester phosphodiesterase (Glycerophosphoethanolamine), EC 3.1.4.46
   sn-Glycero-3-phosphoethanolamine + H2O -> Ethanolamine + Glycerol 3-phosphate + H+  (cytosol)
   Genes: (537012.5.peg.1912 and 537012.5.peg.1913) or 537012.5.peg.3595 or 537012.5.peg.3640 or (537012.5.peg.4526 and 537012.5.peg.4527) or 537012.5.peg.4536

118. Glycerophosphodiester phosphodiesterase (Glycerophosphoglycerol), EC 3.1.4.46
   Glycerophosphoglycerol + H2O -> Glycerol 3-phosphate + Glycerol + H+  (cytosol)
   Genes: (537012.5.peg.1912 and 537012.5.peg.1913) or 537012.5.peg.3595 or 537012.5.peg.3640 or (537012.5.peg.4526 and 537012.5.peg.4527) or 537012.5.peg.4536

119. anteisoheptadecanoyl-Diacylglycerol kinase, EC 2.7.1.107
   1,2-Dianteisoheptadecanoyl-sn-glycerol + ATP -> ADP + H+ + 1,2-dianteisoheptadecanoyl-sn-glycerol 3-phosphate (14-methyl-hexadecanoyl, anteiso-C17)  (cytosol)
   Genes: 537012.5.peg.4116

120. anteisopentadecanoyl-Diacylglycerol kinase, EC 2.7.1.107
   1,2-Dianteisopentadecanoyl-sn-glycerol + ATP -> ADP + H+ + 1,2-dianteisopentadecanoyl-sn-glycerol 3-phosphate (12-methyl-tetradecanoyl, anteiso-C15)  (cytosol)
   Genes: 537012.5.peg.4116

121. isoheptadecanoyl-Diacylglycerol kinase, EC 2.7.1.107
   1,2-Diisoheptadecanoyl-sn-glycerol + ATP -> ADP + H+ + 1,2-diisoheptadecanoyl-sn-glycerol 3-phosphate (15-methyl-hexadecanoyl, iso-C17)  (cytosol)
   Genes: 537012.5.peg.4116

122. isohexadecanoyl-Diacylglycerol kinase, EC 2.7.1.107
   1,2-Diisohexadecanoyl-sn-glycerol + ATP -> ADP + H+ + 1,2-diisohexadecanoyl-sn-glycerol 3-phosphate (14-methyl-pentadecanoyl, iso-C16)  (cytosol)
   Genes: 537012.5.peg.4116

123. isopentadecanoyl-Diacylglycerol kinase, EC 2.7.1.107
   1,2-Diisopentadecanoyl-sn-glycerol + ATP -> ADP + H+ + 1,2-diisopentadecanoyl-sn-glycerol 3-phosphate (13-methyl-tetradecanoyl, iso-C15)  (cytosol)
   Genes: 537012.5.peg.4116

124. isotetradecanoyl-Diacylglycerol kinase, EC 2.7.1.107
   1,2-Diisotetradecanoyl-sn-glycerol + ATP -> ADP + H+ + 1,2-diisotetradecanoyl-sn-glycerol 3-phosphate (12-methyl-tridecanoyl, iso-C14)  (cytosol)
   Genes: 537012.5.peg.4116